Lactobacillus plantarum strain AG30 (Tjmoutinho/Lactobacillus): One carbon pool by folate
Organism: Lactiplantibacillus plantarum
11 reactions and 7 genes.
The model file names no subsystems; reactions are grouped by the subsystem or pathway that their identifiers have in BiGG, VMH, KEGG or MetaCyc, so a group may be only a fragment of its pathway.

- NADP + 5-Methyltetrahydrofolate <=> NADPH + H+ + 5-10-Methylenetetrahydrofolate in the cytosol. 5-methyltetrahydrofolate:NADP+ oxidoreductase (EC 1.5.1.20), encoded by 1590_._141_._peg_._3338.
- NADP + 5-10-Methylenetetrahydrofolate <=> NADPH + 5-10-Methenyltetrahydrofolate in the cytosol. 5,10-methylenetetrahydrofolate:NADP+ oxidoreductase (EC 1.5.1.5), encoded by 1590_._141_._peg_._927 and 1590_._141_._peg_._927.
- H2O + 5-10-Methenyltetrahydrofolate <=> H+ + 10-Formyltetrahydrofolate in the cytosol. 5,10-Methenyltetrahydrofolate 5-hydrolase(decyclizing) (EC 3.5.4.9), encoded by 1590_._141_._peg_._1090 or (1590_._141_._peg_._927 and 1590_._141_._peg_._927).
- ATP + Formate + Tetrahydrofolate <=> ADP + Phosphate + 10-Formyltetrahydrofolate in the cytosol. Formate:tetrahydrofolate ligase (ADP-forming) (EC 6.3.4.3), encoded by 1590_._141_._peg_._1090.
- 2 H+ + Tetrahydrofolate + N-Formyl-GAR <=> H2O + 5-10-Methenyltetrahydrofolate + GAR in the cytosol. rxn03005 (EC 2.1.2.2), encoded by 1590_._141_._peg_._2541.
- H2O + 5-10-Methenyltetrahydrofolate <=> H+ + 5-Formyltetrahydrofolate in the cytosol. S-Aminomethyldihydrolipoylprotein:(6S)-tetrahydrofolate aminomethyltransferase (ammonia-forming) (EC 2.1.2.10), encoded by 1590_._141_._peg_._2541.
- L-Glutamate + 5-Formyltetrahydrofolate <=> H+ + Tetrahydrofolate + N-Formyl-L-glutamate in the cytosol. 5-Formyltetrahydrofolate:L-glutamate N-formiminotransferase (EC 2.1.2.5), encoded by 1590_._141_._peg_._943.
- NADP + Tetrahydrofolate <=> NADPH + H+ + Dihydrofolate in the cytosol. 5,6,7,8-Tetrahydrofolate:NADP+ oxidoreductase (EC 1.5.1.3), encoded by 1590_._141_._peg_._756.
- NADP + Dihydrofolate <=> NADPH + H+ + Folate in the cytosol. Dihydrofolate:NADP+ oxidoreductase (EC 1.5.1.3), encoded by 1590_._141_._peg_._756.
- ATP + 5-Formyltetrahydrofolate => ADP + Phosphate + 5-10-Methenyltetrahydrofolate in the cytosol. 5-Formyltetrahydrofolate cyclo-ligase (ADP-forming) (EC 6.3.3.2), encoded by 1590_._141_._peg_._899.
- NAD + 5-Methyltetrahydrofolate <=> NADH + H+ + 5-10-Methylenetetrahydrofolate in the cytosol. 5-methyltetrahydrofolate:NAD+ oxidoreductase (EC 1.5.1.20), encoded by 1590_._141_._peg_._3338.